One subsystem of Path2Models BMID000000140950, a genome-scale metabolic model of Blastococcus saxobsidens (strain DD2): 25 reactions and 31 genes.
The model assigns no subsystems; reactions are grouped by the KEGG pathway of their KEGG reaction, so a group may be only a fragment of its pathway. Arrows are two-way because the pipeline did not curate directions.

- beta-D-fructofuranose 6-phosphate(2-) ⇌ alpha-D-glucose 6-phosphate(2-) in the intracellular. alpha-D-Glucose 6-phosphate ketol-isomerase (EC 5.3.1.9), encoded by BLASA_1111. KEGG R02740.
- alpha-D-glucose 6-phosphate(2-) ⇌ alpha-D-glucose 1-phosphate(2-) in the intracellular. alpha-D-Glucose 1-phosphate 1,6-phosphomutase (EC 5.4.2.10, 5.4.2.2, 5.4.2.5, 5.4.2.6, 5.4.2.8), encoded by BLASA_5007. KEGG R00959.
- H(+) + diphosphate(3-) + UDP-D-glucose(2-) ⇌ H(+) + UTP (3-) + alpha-D-glucose 1-phosphate(2-) in the intracellular. UTP:alpha-D-glucose-1-phosphate uridylyltransferase (EC 2.7.7.9), encoded by BLASA_0739. KEGG R00289.
- H(+) + diphosphate(3-) + CDP-D-glucose(2-) ⇌ H(+) + CTP(3-) + alpha-D-glucose 1-phosphate(2-) in the intracellular. CTP:alpha-D-glucose-1-phosphate cytidylyltransferase (EC 2.7.7.33), encoded by BLASA_0398 or BLASA_0405. KEGG R00956.
- H(+) + ATP + alpha-D-glucose 1-phosphate(2-) ⇌ diphosphate(3-) + ADP-D-glucose in the intracellular. ATP:alpha-D-glucose-1-phosphate adenylyltransferase (EC 2.7.7.27), encoded by BLASA_0547 or BLASA_0970. KEGG R00948.
- linear maltodextrin + ADP ⇌ ADP-D-glucose + linear maltodextrin in the intracellular. ADP-glucose:1,4-alpha-D-glucan 4-alpha-D-glucosyltransferase (EC 2.4.1.21), encoded by BLASA_0969. KEGG R02421, R06049.
- linear maltodextrin ⇌ starch in the intracellular. 1,4-alpha-D-Glucan:1,4-alpha-D-glucan 6-alpha-D-(1,4-alpha-D-glucano)-transferase (EC 2.4.1.18), encoded by BLASA_3885. KEGG R02110, R06186.
- starch ⇌ starch + H2O in the intracellular. 1,4-alpha-D-Glucan glucanohydrolase (EC 3.2.1.1), encoded by BLASA_3883 or BLASA_4995. KEGG R02108, R06209.
- linear maltodextrin + alpha-D-glucose 1-phosphate(2-) ⇌ starch + phosphate in the intracellular. 1,4-alpha-D-Glucan:orthophosphate alpha-D-glucosyltransferase (EC 2.4.1.1), encoded by BLASA_3881. KEGG R02111, R06185.
- starch + H2O ⇌ starch + alpha-D-glucose in the intracellular. 1,4-alpha-D-Glucan glucohydrolase (EC 3.2.1.10, 3.2.1.3), encoded by BLASA_4747. KEGG R01790, R01791.
- alpha,alpha-trehalose ⇌ starch in the intracellular. R09995, encoded by BLASA_3255 or BLASA_3256 or BLASA_3257 or BLASA_3879. KEGG R09995.
- H(+) + alpha-D-glucose 6-phosphate(2-) + ADP ⇌ ATP + alpha-D-glucose in the intracellular. ATP:alpha-D-glucose 6-phosphotransferase (EC 2.7.1.1, 2.7.1.2), encoded by BLASA_2127 or BLASA_3300. KEGG R01786.
- sucrose + H2O ⇌ beta-D-fructofuranose + alpha-D-glucose in the intracellular. sucrose alpha-glucohydrolase (EC 3.2.1.20, 3.2.1.21, 3.2.1.22, 3.2.1.26, 3.2.1.48), encoded by BLASA_1324 or BLASA_2245 or BLASA_4994. KEGG R00802, R06088.
- maltose + H2O ⇌ 2 alpha-D-glucose in the intracellular. maltose glucohydrolase (EC 3.2.1.20), encoded by BLASA_1324 or BLASA_2245 or BLASA_4994 or BLASA_2396. KEGG R00028, R06084.
- H2O + isomaltose ⇌ D-glucopyranose + alpha-D-glucose in the intracellular. Isomaltose 6-alpha-D-glucanohydrolase (EC 3.2.1.10, 3.2.1.21), encoded by BLASA_4747. KEGG R01718.
- H2O + alpha-D-glucose 6-phosphate(2-) ⇌ phosphate + alpha-D-glucose in the intracellular. alpha-D-Glucose 6-phosphate phosphohydrolase (EC 3.1.3.9), encoded by BLASA_2127 or BLASA_3300. KEGG R01788.
- maltose ⇌ D-glucopyranose + linear maltodextrin in the intracellular. 1,4-alpha-D-Glucan:1,4-alpha-D-glucan 4-alpha-D-glycosyltransferase (EC 2.4.1.25), encoded by BLASA_2396 or BLASA_1324 or BLASA_2245 or BLASA_4994. KEGG R05196, R06069.
- linear maltodextrin + phosphate ⇌ alpha-maltose 1-phosphate + linear maltodextrin in the intracellular. alpha-maltose 1-phosphate:(1->4)-alpha-D-glucan 4-alpha-D-maltosyltransferase (EC 2.4.99.16), encoded by BLASA_3882. KEGG R09994.
- H(+) + alpha-maltose 1-phosphate + ADP ⇌ maltose + ATP in the intracellular. ATP:alpha-maltose 1-phosphotransferase (EC 2.7.1.175), encoded by BLASA_3884. KEGG R09945.
- alpha,alpha-trehalose ⇌ maltose in the intracellular. Maltose alpha-D-glucosylmutase (EC 5.4.99.16, 5.4.99.6), encoded by BLASA_3883 or BLASA_4995. KEGG R01557, R06218.
- H(+) + ADP + beta-D-fructofuranose 6-phosphate(2-) ⇌ beta-D-fructofuranose + ATP in the intracellular. ATP:D-fructose 6-phosphotransferase (EC 2.7.1.1, 2.7.1.4), encoded by BLASA_3693. KEGG R00760, R00867.
- H(+) + UDP + alpha,alpha-trehalose 6-phosphate(2-) ⇌ alpha-D-glucose 6-phosphate(2-) + UDP-D-glucose(2-) in the intracellular. UDPglucose:D-glucose-6-phosphate 1-alpha-D-glucosyltransferase (EC 2.4.1.15), encoded by BLASA_4976. KEGG R02737, R06226.
- H2O + UDP-D-glucose(2-) + 2 NAD(+) ⇌ 3 H(+) + 2 NADH(2-) + UDP-alpha-D-glucuronate(3-) in the intracellular. UDP-glucose:NAD+ 6-oxidoreductase (EC 1.1.1.22), encoded by BLASA_0378 or BLASA_0386. KEGG R00286.
- UDP + Cellulose ⇌ UDP-D-glucose(2-) + Cellulose in the intracellular. UDP-glucose:glycogen 4-alpha-D-glucosyltransferase (EC 2.4.1.12), encoded by BLASA_3642. KEGG R02889, R06023.
- H2O + alpha,alpha-trehalose 6-phosphate(2-) ⇌ alpha,alpha-trehalose + phosphate in the intracellular. Trehalose-6-phosphate phosphohydrolase (EC 3.1.3.12), encoded by BLASA_4975. KEGG R02778, R06228.

Genes: BLASA_1111, BLASA_5007, BLASA_2127, BLASA_3300, BLASA_0739, BLASA_0378, BLASA_0386, BLASA_3693, BLASA_1324, BLASA_2245, BLASA_4994, BLASA_3642, BLASA_0398, BLASA_0405, BLASA_4976, BLASA_0547, BLASA_0970, BLASA_3885, BLASA_4975, BLASA_3883, BLASA_4995, BLASA_2396, BLASA_3881, BLASA_0969, BLASA_4747, BLASA_3884, BLASA_3882, BLASA_3255, BLASA_3256, BLASA_3257, BLASA_3879

Subsystem: Starch and sucrose metabolism